Choline and Betaine Uptake and Betaine Biosynthesis in Pseudomonas fluorescens
Subsystem of Pseudomonas fluorescens PfO-1 SEED model (ModelSEED/ProjectNotebooks), a genome-scale metabolic model of Pseudomonas fluorescens. It holds 3 reactions and 2 genes.

1. p-Cumic alcohol:NADP+ oxidoreductase (rxn01868), EC 1.2.1.8
   H2O + NADP + Betaine aldehyde <=> NADPH + 2 H+ + BET  (cytosol)
   Genes: peg.4653

2. p-cumic alcohol:NAD+ oxidoreductase (rxn01867), EC 1.2.1.8
   H2O + NAD + Betaine aldehyde <=> NADH + 2 H+ + BET  (cytosol)
   Genes: peg.4653

3. Choline sulfate sulfohydrolase (rxn00756), EC 3.1.6.6
   H2O + Choline sulfate => Sulfate + H+ + Choline  (cytosol)
   Genes: peg.13